Valine, leucine and isoleucine degradation in Lactiplantibacillus plantarum
Subsystem of Lactobacillus plantarum strain MHO2.5 (Tjmoutinho/Lactobacillus), a genome-scale metabolic model of Lactiplantibacillus plantarum. It holds 3 reactions and 1 gene.
The model file names no subsystems; reactions are grouped by the subsystem or pathway that their identifiers have in BiGG, VMH, KEGG or MetaCyc, so a group may be only a fragment of its pathway.

- 2-Oxoglutarate + L-Isoleucine <=> L-Glutamate + 3MOP in the cytosol. L-Isoleucine:2-oxoglutarate aminotransferase (EC 2.6.1.42), encoded by 1590_._337_._peg_._2494.
- 2-Oxoglutarate + L-Valine <=> L-Glutamate + 3-Methyl-2-oxobutanoate in the cytosol. L-Valine:2-oxoglutarate aminotransferase (EC 2.6.1.42, 2.6.1.6), encoded by 1590_._337_._peg_._2494.
- 2-Oxoglutarate + L-Leucine <=> L-Glutamate + 4MOP in the cytosol. L-Leucine:2-oxoglutarate aminotransferase (EC 2.6.1.42, 2.6.1.6, 2.6.1.67), encoded by 1590_._337_._peg_._2494.